output_orthofinder_from_UTI89 (PaulineGHG/aucomana): L-glutamine biosynthesis III
Organism: an organism or community that the file does not name
5 reactions and 6 genes.

reaction | equation | compartment | EC | gene rule | PMID
phosphoenolpyruvate carboxylase subunit | phosphoenolpyruvate + hydrogencarbonate -> phosphate + oxaloacetate | cytosol | - | SF4033 | -
putative citrate synthase | acetyl-CoA + H2O + oxaloacetate -> citrate + coenzyme A + H+ | cytosol | - | SF0577 | -
aconitate hydratase 2 | citrate <-> cis-aconitate + H2O | cytosol | - | (SF0892) or (SF0115) or (SF1280) | -
cis-aconitate hydratase | cis-aconitate + H2O <-> D-threo-isocitrate | cytosol | - | (SF0892) or (SF0115) or (SF1280) | -
NADP Isocitrate dehydrogenase | D-threo-isocitrate + NADP+ <-> 2-oxoglutarate + CO2 + NADPH | cytosol | - | SF1155 | -